One subsystem of EMBL GEMs Campylobacter ureolyticus RIGS 9880, a genome-scale metabolic model of Campylobacter ureolyticus RIGS 9880: 7 reactions and 5 genes.
The model file names no subsystems; reactions are grouped by the subsystem or pathway that their identifiers have in BiGG, VMH, KEGG or MetaCyc, so a group may be only a fragment of its pathway.

1. Dihydroxy acid dehydratase  2 3 dihydroxy 3 methylpentanoate
   (R)-2,3-Dihydroxy-3-methylpentanoate -> H2O + R 2 Oxo 3 methylpentanoate  (cytosol)
   Genes: WP_050335923.1

2. Isoleucine dehydrogenase, EC 1.4.1.20, 1.4.1.9
   H2O + L-Isoleucine + NAD+ <-> H+ + NADH + Ammonium + R 2 Oxo 3 methylpentanoate  (cytosol)

3. Histidinol phosphate transaminase, EC 2.6.1.9
   L-Glutamate + 3-(Imidazol-4-yl)-2-oxopropyl phosphate -> 2-Oxoglutarate + H+ + L-Histidinol phosphate  (cytosol)
   Genes: WP_050335711.1

4. Ornithine transacetylase, EC 2.3.1.35
   N2-Acetyl-L-ornithine + L-Glutamate <-> N-Acetyl-L-glutamate + L Ornithine  (cytosol)
   Genes: WP_050335375.1

5. Phosphoribosyl AMP cyclohydrolase, EC 3.5.4.19
   H+ + H2O + 1-(5-Phosphoribosyl)-AMP -> 1-(5-Phosphoribosyl)-5-[(5-phosphoribosylamino)methylideneamino]imidazole-4-carboxamide  (cytosol)
   Genes: WP_050333351.1

6. L methionine R oxide reductase  trdrd
   Reduced thioredoxin + L methionine R oxide -> H2O + L-Methionine + Oxidized thioredoxin  (cytosol)
   Genes: WP_050333383.1

7. L methionine R oxide  H2O2
   Hydrogen peroxide + L-Methionine -> H2O + L methionine R oxide  (cytosol)
   Genes: WP_050333383.1

Genes: WP_050335923.1, WP_050335711.1, WP_050333383.1, WP_050335375.1, WP_050333351.1

Subsystem: Amino acids and related molecules